Citric acid cycle in Thermus scotoductus KI2
Subsystem of AGORA2 Thermus scotoductus KI2, a genome-scale metabolic model of Thermus scotoductus KI2, version 2.01. It holds 19 reactions and 17 genes.

reaction | equation | compartment | EC | gene rule | PMID
aconitase (half-reaction A, Citrate hydro-lyase) | Citrate <=> cis-Aconitate + H2O | cytosol | 4.2.1.3 | N686_RS01235 and unknown gene | -
aconitase (half-reaction B, Isocitrate hydro-lyase) | cis-Aconitate + H2O <=> Isocitrate | cytosol | 4.2.1.3 | unknown gene and N686_RS01235 | -
Isocitrate lyase | Isocitrate => glyoxylate + Succinate | cytosol | 4.1.3.1 | N686_RS11130 | -
succinate dehydrogenase | FAD + Succinate <=> FADH2 + Fumarate | cytosol | 1.3.5.2 | N686_RS05960 or N686_RS05955 or (N686_RS05945 and N686_RS05950 and unknown gene) | -
fumarate reductase | Fumarate + Menaquinol 8 => Menaquinone 8 + Succinate | cytosol | 1.3.99.1 | N686_RS05950 or unknown genes and N686_RS05960 and unknown genes and N686_RS05955) or (N686_RS05950 and N686_RS05945) | -
succinate dehydrogenase (irreversible) | Ubiquinone-8 + Succinate => Fumarate + Ubiquinol-8 | cytosol | 1.3.5.2 | N686_RS05950 or (N686_RS05960 and unknown genes and N686_RS05955) or (N686_RS05945 and N686_RS05950) | -
fumarate reductase | 2-Demethylmenaquinol 8 + Fumarate => 2-Demethylmenaquinone 8 + Succinate | cytosol | 1.3.99.1 | N686_RS05950 or (unknown gene and N686_RS05960 and unknown genes and N686_RS05955 and unknown gene) or (N686_RS05945 and N686_RS05950) | -
succinyl-CoA synthetase (ADP-forming) | ATP + CoA + Succinate <=> ADP + phosphate + Succinyl-CoA | cytosol | 6.2.1.5 | N686_RS00895 and N686_RS00890 | -
2-oxoglutarate synthase (rev) | CO2 + Reduced ferredoxin + Succinyl-CoA <=> 2-Oxoglutarate + CoA + Oxidized ferredoxin + H+ | cytosol | 1.2.7.3 | N686_RS09465 or N686_RS09470 | -
2-oxoglutarate dehydrogenase | 2-Oxoglutarate + H+ + Thiamine diphosphate => 3-Carboxy-1-hydroxypropyl-ThPP + CO2 | cytosol | 1.2.4.2 | N686_RS10485 | -
3-Carboxy-1-hydroxypropyl-ThPP:lipoamide | 3-Carboxy-1-hydroxypropyl-ThPP + lipoamide <=> S-Succinyldihydrolipoamide + Thiamine diphosphate | cytosol | 1.2.4.2 | N686_RS10485 | -
succinyl-CoA:enzyme N6-(dihydrolipoyl)lysine S-succinyltransferase, irreversible | dihydrolipoamide + Succinyl-CoA => S-Succinyldihydrolipoamide + CoA | cytosol | - | N686_RS10490 | -
fumarate reductase | Fumarate + Ubiquinol-8 => Ubiquinone-8 + Succinate | cytosol | 1.3.99.1 | - | -
Fumarase | Fumarate + H2O <=> L-malate | cytosol | 4.2.1.2 | N686_RS01000 | -
Malate Dehydrogenase | L-malate + NAD+ <=> H+ + NADH + Oxaloacetate | cytosol | 1.1.1.299, 1.1.1.37 | N686_RS00345 | -
Oxaloacetate synthase, reversible | Citrate + CoA + H+ <=> Acetyl-CoA + H2O + Oxaloacetate | cytosol | 2.3.3.1, 2.3.3.3, 4.1.3.7 | N686_RS00060 | -
phosphoenolpyruvate carboxykinase | ATP + Oxaloacetate => ADP + CO2 + Phosphoenolpyruvate | cytosol | 4.1.1.49 | N686_RS09515 | -
malic enzyme (NAD) | L-malate + NAD+ => CO2 + NADH + Pyruvate | cytosol | 1.1.1.38 | N686_RS00235 | -
succinate dehyrdogenase | FADH2 + Ubiquinone-8 <=> FAD + Ubiquinol-8 | cytosol | 1.3.99.1 | (N686_RS05945 and N686_RS05950) or N686_RS05960 or N686_RS05955 | -

Genes: N686_RS10485, N686_RS01235, N686_RS05950, N686_RS05960, N686_RS05955, N686_RS05945, N686_RS01000, N686_RS11130, N686_RS00345, N686_RS00235, N686_RS00060, N686_RS09465, N686_RS09470, N686_RS09515, N686_RS00895, N686_RS00890, N686_RS10490